GCF_001561955.1-checkpoint (canc1993/cheshire-gapfilling): 4 hydroxyphenylacetate catabolism
Organism: an organism or community that the file does not name
7 reactions and 3 genes.
The model file names no subsystems; reactions are grouped by the subsystem or pathway that their identifiers have in BiGG, VMH, KEGG or MetaCyc, so a group may be only a fragment of its pathway.

reaction | equation | compartment | EC | gene rule | PMID
4HOXPACMOF: 4 hydroxyphenylacetate 3 monooxygenase FADH2 | FADH2 + O2 + 4-Hydroxyphenylacetate => FAD + H2O + 3-4-Dihydroxyphenylacetate | cytosol | 1.14.14.9 | WP_066053297.1 | -
DHPDO: 3 4 dihydroxyphenylacetate 2 3 dioxygenase | O2 + 3-4-Dihydroxyphenylacetate => H+ + 2-Hydroxy-5-carboxymethylmuconate-Semialdehyde | cytosol | 1.13.11.15 | - | -
CMCMSAD: 4 carboxy 2 hydroxymuconate 6 semialdehyde dehydrogenase | H2O + NAD+ + 2-Hydroxy-5-carboxymethylmuconate-Semialdehyde => 2 H+ + NADH + 5-Carboxymethyl-2-hydroxymuconate | cytosol | 1.2.1.60 | - | -
HPA3MO: 4 hydroxyphenylacetate 3 monooxygenase nadh | H+ + NADH + O2 + 4-Hydroxyphenylacetate => H2O + NAD+ + 3-4-Dihydroxyphenylacetate | cytosol | 1.14.14.9 | G_WP_066046692_1 or WP_066053297.1 | -
OPTCCL: 5 carboxy 2 oxohept 3 enedioate decarboxylation | H+ + 5-Carboxy-2-oxohept-3-enedioate => CO2 + 2-Hydroxyhepta-2-4-dienedioate | cytosol | - | WP_066053321.1 | -
2HH24DDH: 2hh24dd hydratase | H2O + 2-Hydroxyhepta-2-4-dienedioate => 4-Hydroxy-2-ketopimelate | cytosol | - | - | -
4H2KPILY: 4h2kpi Lyase | 4-Hydroxy-2-ketopimelate => Pyruvate + Succinic semialdehyde | cytosol | 4.1.2.52 | - | -

Genes: WP_066053297.1, G_WP_066046692_1, WP_066053321.1